# Degradation of aromatic compounds - Arthrobacter sp. TES
KEGG pathway artt01220
Organism: Arthrobacter sp. TES (Prokaryotes > Bacteria > Actinomycetota > Arthrobacter)
Derived from the reference map by orthology, which does not show that the pathway is active here.
Only part of this genome's gene assignments is listed here.
Class: Pathway map

Reactions
  2-Hydroxy-5-carboxymethylmuconate semialdehyde => 5-Carboxymethyl-2-hydroxymuconate. 2-Hydroxy-5-carboxymethylmuconate semialdehyde + NAD+ + H2O <=> 5-Carboxymethyl-2-hydroxymuconate + NADH + H+ (R04418, EC 1.2.1.60). Catalysed by 5-carboxymethyl-2-hydroxymuconic-semialdehyde dehydrogenase: hpaE (IG195_18015).
  2-Hydroxycyclohexane-1-carbonyl-CoA => 2-Oxocyclohexane-1-carbonyl-CoA. 2-Hydroxycyclohexane-1-carbonyl-CoA + NAD+ <=> 2-Oxocyclohexane-1-carbonyl-CoA + NADH + H+ (R05582, EC 1.1.1.-). Catalysed by 2-hydroxycyclohexanecarboxyl-CoA dehydrogenase: IG195_06230.
  3,4-Dihydroxybenzoate => 3-Carboxy-cis,cis-muconate. 3,4-Dihydroxybenzoate + Oxygen <=> 3-Carboxy-cis,cis-muconate (R01631, EC 1.13.11.3). Catalysed by protocatechuate 3,4-dioxygenase, alpha subunit: pcaG (IG195_08705); protocatechuate 3,4-dioxygenase, beta subunit: pcaH (IG195_08700).
  3-Carboxy-cis,cis-muconate => 2-Carboxy-2,5-dihydro-5-oxofuran-2-acetate. 2-Carboxy-2,5-dihydro-5-oxofuran-2-acetate <=> 3-Carboxy-cis,cis-muconate (R03307, EC 5.5.1.2). Catalysed by 3-carboxy-cis,cis-muconate cycloisomerase: IG195_08710.
  1-Hydroxymethylnaphthalene => 1-Naphthaldehyde. 1-Hydroxymethylnaphthalene + NAD+ <=> 1-Naphthaldehyde + NADH + H+ (R06917, EC 1.1.1.1). Catalysed by S-(hydroxymethyl)glutathione dehydrogenase / alcohol dehydrogenase: IG195_15795; alcohol dehydrogenase, propanol-preferring: IG195_18590.
  (2-Naphthyl)methanol => 2-Naphthaldehyde. (2-Naphthyl)methanol + NAD+ <=> 2-Naphthaldehyde + NADH + H+ (R06927, EC 1.1.1.1). Catalysed by S-(hydroxymethyl)glutathione dehydrogenase / alcohol dehydrogenase: IG195_15795; alcohol dehydrogenase, propanol-preferring: IG195_18590.
